The Consensus Genome-Scale Metabolic Model of Yeast (SysBioChalmers/overflow): Glycerophospholipid metabolism (part 6 of 9)
Organism: Saccharomyces cerevisiae S288C
715 reactions and 32 genes.

416. MLCL (1-16:1, 2-18:1, 4-16:1):PC (1-18:0, 2-18:1) acyltransferase, mitochondrial membrane (r_2802), EC 2.3.1.23
   0.889452 prot_Q06510 [cytoplasm] + monolysocardiolipin (1-16:1, 2-18:1, 4-16:1) [mitochondrial membrane] + phosphatidylcholine (1-18:0, 2-18:1) [mitochondrial membrane] -> cardiolipin (1-16:1, 2-18:1, 3-18:1, 4-16:1) [mitochondrial membrane] + 1-acylglycerophosphocholine (18:0) [mitochondrial membrane]
   Genes: TAZ1
   Evidence: PMID 22345606

417. MLCL (1-16:1, 2-18:1, 4-16:1):PC (1-18:0, 2-18:1) acyltransferase, mitochondrial membrane (reversible) (r_2802_REV), EC 2.3.1.23
   0.889452 prot_Q06510 [cytoplasm] + cardiolipin (1-16:1, 2-18:1, 3-18:1, 4-16:1) [mitochondrial membrane] + 1-acylglycerophosphocholine (18:0) [mitochondrial membrane] -> monolysocardiolipin (1-16:1, 2-18:1, 4-16:1) [mitochondrial membrane] + phosphatidylcholine (1-18:0, 2-18:1) [mitochondrial membrane]
   Genes: TAZ1
   Evidence: PMID 22345606

418. MLCL (1-16:1, 2-18:1, 4-16:1):PC (1-18:1, 2-18:1) acyltransferase, mitochondrial membrane (r_2803), EC 2.3.1.23
   0.889452 prot_Q06510 [cytoplasm] + monolysocardiolipin (1-16:1, 2-18:1, 4-16:1) [mitochondrial membrane] + phosphatidylcholine (1-18:1, 2-18:1) [mitochondrial membrane] -> cardiolipin (1-16:1, 2-18:1, 3-18:1, 4-16:1) [mitochondrial membrane] + 1-acylglycerophosphocholine (18:1) [mitochondrial membrane]
   Genes: TAZ1
   Evidence: PMID 22345606

419. MLCL (1-16:1, 2-18:1, 4-16:1):PC (1-18:1, 2-18:1) acyltransferase, mitochondrial membrane (reversible) (r_2803_REV), EC 2.3.1.23
   0.889452 prot_Q06510 [cytoplasm] + cardiolipin (1-16:1, 2-18:1, 3-18:1, 4-16:1) [mitochondrial membrane] + 1-acylglycerophosphocholine (18:1) [mitochondrial membrane] -> monolysocardiolipin (1-16:1, 2-18:1, 4-16:1) [mitochondrial membrane] + phosphatidylcholine (1-18:1, 2-18:1) [mitochondrial membrane]
   Genes: TAZ1
   Evidence: PMID 22345606

420. MLCL (2-18:1, 3-16:1, 4-16:1):PC (1-18:1, 2-18:1) acyltransferase, mitochondrial membrane (r_2683), EC 2.3.1.23
   0.889452 prot_Q06510 [cytoplasm] + monolysocardiolipin (2-18:1, 3-16:1, 4-16:1) [mitochondrial membrane] + phosphatidylcholine (1-18:1, 2-18:1) [mitochondrial membrane] -> 1-acylglycerophosphocholine (18:1) [mitochondrial membrane] + cardiolipin (1-18:1, 2-18:1, 3-16:1, 4-16:1) [mitochondrial membrane]
   Genes: TAZ1
   Evidence: PMID 22345606

421. MLCL (2-16:1, 3-16:0, 4-18:1):PC (1-18:1, 2-18:1) acyltransferase, mitochondrial membrane (reversible) (r_2659_REV), EC 2.3.1.23
   0.889452 prot_Q06510 [cytoplasm] + cardiolipin (1-18:1, 2-16:1, 3-16:0, 4-18:1) [mitochondrial membrane] + 1-acylglycerophosphocholine (18:1) [mitochondrial membrane] -> monolysocardiolipin (2-16:1, 3-16:0, 4-18:1) [mitochondrial membrane] + phosphatidylcholine (1-18:1, 2-18:1) [mitochondrial membrane]
   Genes: TAZ1
   Evidence: PMID 22345606

422. MLCL (2-18:1, 3-18:0, 4-16:1):PC (1-18:1, 2-18:1) acyltransferase, mitochondrial membrane (r_2691), EC 2.3.1.23
   0.889452 prot_Q06510 [cytoplasm] + monolysocardiolipin (2-18:1, 3-18:0, 4-16:1) [mitochondrial membrane] + phosphatidylcholine (1-18:1, 2-18:1) [mitochondrial membrane] -> 1-acylglycerophosphocholine (18:1) [mitochondrial membrane] + cardiolipin (1-18:1, 2-18:1, 3-18:0, 4-16:1) [mitochondrial membrane]
   Genes: TAZ1
   Evidence: PMID 22345606

423. MLCL (2-18:1, 3-16:0, 4-16:1):PC (1-18:1, 2-16:1) acyltransferase, mitochondrial membrane (reversible) (r_2671_REV), EC 2.3.1.23
   0.889452 prot_Q06510 [cytoplasm] + cardiolipin (1-16:1, 2-18:1, 3-16:0, 4-16:1) [mitochondrial membrane] + 1-acylglycerophosphocholine (18:1) [mitochondrial membrane] -> monolysocardiolipin (2-18:1, 3-16:0, 4-16:1) [mitochondrial membrane] + phosphatidylcholine (1-18:1, 2-16:1) [mitochondrial membrane]
   Genes: TAZ1
   Evidence: PMID 22345606

424. MLCL (2-18:1, 3-16:0, 4-16:1):PC (1-16:1, 2-16:1) acyltransferase, mitochondrial membrane (r_2669), EC 2.3.1.23
   0.889452 prot_Q06510 [cytoplasm] + monolysocardiolipin (2-18:1, 3-16:0, 4-16:1) [mitochondrial membrane] + phosphatidylcholine (1-16:1, 2-16:1) [mitochondrial membrane] -> cardiolipin (1-16:1, 2-18:1, 3-16:0, 4-16:1) [mitochondrial membrane] + 1-acylglycerophosphocholine (16:1) [mitochondrial membrane]
   Genes: TAZ1
   Evidence: PMID 22345606

425. MLCL (2-18:1, 3-16:0, 4-16:1):PC (1-16:0, 2-16:1) acyltransferase, mitochondrial membrane (reversible) (r_2668_REV), EC 2.3.1.23
   0.889452 prot_Q06510 [cytoplasm] + cardiolipin (1-16:1, 2-18:1, 3-16:0, 4-16:1) [mitochondrial membrane] + 1-acylglycerophosphocholine (16:0) [mitochondrial membrane] -> monolysocardiolipin (2-18:1, 3-16:0, 4-16:1) [mitochondrial membrane] + phosphatidylcholine (1-16:0, 2-16:1) [mitochondrial membrane]
   Genes: TAZ1
   Evidence: PMID 22345606

426. MLCL (2-18:1, 3-16:0, 4-16:1):PC (1-18:0, 2-16:1) acyltransferase, mitochondrial membrane (r_2670), EC 2.3.1.23
   0.889452 prot_Q06510 [cytoplasm] + monolysocardiolipin (2-18:1, 3-16:0, 4-16:1) [mitochondrial membrane] + phosphatidylcholine (1-18:0, 2-16:1) [mitochondrial membrane] -> cardiolipin (1-16:1, 2-18:1, 3-16:0, 4-16:1) [mitochondrial membrane] + 1-acylglycerophosphocholine (18:0) [mitochondrial membrane]
   Genes: TAZ1
   Evidence: PMID 22345606

427. MLCL (2-18:1, 3-16:0, 4-16:1):PC (1-16:1, 2-16:1) acyltransferase, mitochondrial membrane (reversible) (r_2669_REV), EC 2.3.1.23
   0.889452 prot_Q06510 [cytoplasm] + cardiolipin (1-16:1, 2-18:1, 3-16:0, 4-16:1) [mitochondrial membrane] + 1-acylglycerophosphocholine (16:1) [mitochondrial membrane] -> monolysocardiolipin (2-18:1, 3-16:0, 4-16:1) [mitochondrial membrane] + phosphatidylcholine (1-16:1, 2-16:1) [mitochondrial membrane]
   Genes: TAZ1
   Evidence: PMID 22345606

428. MLCL (2-18:1, 3-16:0, 4-16:1):PC (1-18:1, 2-16:1) acyltransferase, mitochondrial membrane (r_2671), EC 2.3.1.23
   0.889452 prot_Q06510 [cytoplasm] + monolysocardiolipin (2-18:1, 3-16:0, 4-16:1) [mitochondrial membrane] + phosphatidylcholine (1-18:1, 2-16:1) [mitochondrial membrane] -> cardiolipin (1-16:1, 2-18:1, 3-16:0, 4-16:1) [mitochondrial membrane] + 1-acylglycerophosphocholine (18:1) [mitochondrial membrane]
   Genes: TAZ1
   Evidence: PMID 22345606

429. MLCL (2-18:1, 3-16:0, 4-16:1):PC (1-18:1, 2-18:1) acyltransferase, mitochondrial membrane (reversible) (r_2675_REV), EC 2.3.1.23
   0.889452 prot_Q06510 [cytoplasm] + 1-acylglycerophosphocholine (18:1) [mitochondrial membrane] + cardiolipin (1-18:1, 2-18:1, 3-16:0, 4-16:1) [mitochondrial membrane] -> monolysocardiolipin (2-18:1, 3-16:0, 4-16:1) [mitochondrial membrane] + phosphatidylcholine (1-18:1, 2-18:1) [mitochondrial membrane]
   Genes: TAZ1
   Evidence: PMID 22345606

430. MLCL (2-18:1, 3-16:0, 4-16:1):PC (1-16:0, 2-18:1) acyltransferase, mitochondrial membrane (r_2672), EC 2.3.1.23
   0.889452 prot_Q06510 [cytoplasm] + monolysocardiolipin (2-18:1, 3-16:0, 4-16:1) [mitochondrial membrane] + phosphatidylcholine (1-16:0, 2-18:1) [mitochondrial membrane] -> 1-acylglycerophosphocholine (16:0) [mitochondrial membrane] + cardiolipin (1-18:1, 2-18:1, 3-16:0, 4-16:1) [mitochondrial membrane]
   Genes: TAZ1
   Evidence: PMID 22345606

431. MLCL (2-18:1, 3-16:0, 4-16:1):PC (1-16:0, 2-18:1) acyltransferase, mitochondrial membrane (reversible) (r_2672_REV), EC 2.3.1.23
   0.889452 prot_Q06510 [cytoplasm] + 1-acylglycerophosphocholine (16:0) [mitochondrial membrane] + cardiolipin (1-18:1, 2-18:1, 3-16:0, 4-16:1) [mitochondrial membrane] -> monolysocardiolipin (2-18:1, 3-16:0, 4-16:1) [mitochondrial membrane] + phosphatidylcholine (1-16:0, 2-18:1) [mitochondrial membrane]
   Genes: TAZ1
   Evidence: PMID 22345606

432. MLCL (2-18:1, 3-16:0, 4-16:1):PC (1-16:1, 2-18:1) acyltransferase, mitochondrial membrane (r_2673), EC 2.3.1.23
   0.889452 prot_Q06510 [cytoplasm] + monolysocardiolipin (2-18:1, 3-16:0, 4-16:1) [mitochondrial membrane] + phosphatidylcholine (1-16:1, 2-18:1) [mitochondrial membrane] -> 1-acylglycerophosphocholine (16:1) [mitochondrial membrane] + cardiolipin (1-18:1, 2-18:1, 3-16:0, 4-16:1) [mitochondrial membrane]
   Genes: TAZ1
   Evidence: PMID 22345606

433. MLCL (2-18:1, 3-16:0, 4-16:1):PC (1-16:1, 2-18:1) acyltransferase, mitochondrial membrane (reversible) (r_2673_REV), EC 2.3.1.23
   0.889452 prot_Q06510 [cytoplasm] + 1-acylglycerophosphocholine (16:1) [mitochondrial membrane] + cardiolipin (1-18:1, 2-18:1, 3-16:0, 4-16:1) [mitochondrial membrane] -> monolysocardiolipin (2-18:1, 3-16:0, 4-16:1) [mitochondrial membrane] + phosphatidylcholine (1-16:1, 2-18:1) [mitochondrial membrane]
   Genes: TAZ1
   Evidence: PMID 22345606

434. MLCL (2-18:1, 3-16:1, 4-16:1):PC (1-16:1, 2-18:1) acyltransferase, mitochondrial membrane (r_2681), EC 2.3.1.23
   0.889452 prot_Q06510 [cytoplasm] + monolysocardiolipin (2-18:1, 3-16:1, 4-16:1) [mitochondrial membrane] + phosphatidylcholine (1-16:1, 2-18:1) [mitochondrial membrane] -> 1-acylglycerophosphocholine (16:1) [mitochondrial membrane] + cardiolipin (1-18:1, 2-18:1, 3-16:1, 4-16:1) [mitochondrial membrane]
   Genes: TAZ1
   Evidence: PMID 22345606

435. MLCL (2-18:1, 3-16:1, 4-16:1):PC (1-16:1, 2-18:1) acyltransferase, mitochondrial membrane (reversible) (r_2681_REV), EC 2.3.1.23
   0.889452 prot_Q06510 [cytoplasm] + 1-acylglycerophosphocholine (16:1) [mitochondrial membrane] + cardiolipin (1-18:1, 2-18:1, 3-16:1, 4-16:1) [mitochondrial membrane] -> monolysocardiolipin (2-18:1, 3-16:1, 4-16:1) [mitochondrial membrane] + phosphatidylcholine (1-16:1, 2-18:1) [mitochondrial membrane]
   Genes: TAZ1
   Evidence: PMID 22345606

436. MLCL (2-18:1, 3-16:1, 4-16:1):PC (1-16:0, 2-18:1) acyltransferase, mitochondrial membrane (r_2680), EC 2.3.1.23
   0.889452 prot_Q06510 [cytoplasm] + monolysocardiolipin (2-18:1, 3-16:1, 4-16:1) [mitochondrial membrane] + phosphatidylcholine (1-16:0, 2-18:1) [mitochondrial membrane] -> 1-acylglycerophosphocholine (16:0) [mitochondrial membrane] + cardiolipin (1-18:1, 2-18:1, 3-16:1, 4-16:1) [mitochondrial membrane]
   Genes: TAZ1
   Evidence: PMID 22345606

437. MLCL (2-18:1, 3-16:1, 4-16:1):PC (1-16:0, 2-18:1) acyltransferase, mitochondrial membrane (reversible) (r_2680_REV), EC 2.3.1.23
   0.889452 prot_Q06510 [cytoplasm] + 1-acylglycerophosphocholine (16:0) [mitochondrial membrane] + cardiolipin (1-18:1, 2-18:1, 3-16:1, 4-16:1) [mitochondrial membrane] -> monolysocardiolipin (2-18:1, 3-16:1, 4-16:1) [mitochondrial membrane] + phosphatidylcholine (1-16:0, 2-18:1) [mitochondrial membrane]
   Genes: TAZ1
   Evidence: PMID 22345606

438. MLCL (2-18:1, 3-16:1, 4-16:1):PC (1-18:0, 2-18:1) acyltransferase, mitochondrial membrane (r_2682), EC 2.3.1.23
   0.889452 prot_Q06510 [cytoplasm] + monolysocardiolipin (2-18:1, 3-16:1, 4-16:1) [mitochondrial membrane] + phosphatidylcholine (1-18:0, 2-18:1) [mitochondrial membrane] -> 1-acylglycerophosphocholine (18:0) [mitochondrial membrane] + cardiolipin (1-18:1, 2-18:1, 3-16:1, 4-16:1) [mitochondrial membrane]
   Genes: TAZ1
   Evidence: PMID 22345606

439. MLCL (2-18:1, 3-16:0, 4-16:1):PC (1-18:0, 2-18:1) acyltransferase, mitochondrial membrane (reversible) (r_2674_REV), EC 2.3.1.23
   0.889452 prot_Q06510 [cytoplasm] + 1-acylglycerophosphocholine (18:0) [mitochondrial membrane] + cardiolipin (1-18:1, 2-18:1, 3-16:0, 4-16:1) [mitochondrial membrane] -> monolysocardiolipin (2-18:1, 3-16:0, 4-16:1) [mitochondrial membrane] + phosphatidylcholine (1-18:0, 2-18:1) [mitochondrial membrane]
   Genes: TAZ1
   Evidence: PMID 22345606

440. MLCL (2-18:1, 3-18:0, 4-16:1):PC (1-18:0, 2-18:1) acyltransferase, mitochondrial membrane (r_2690), EC 2.3.1.23
   0.889452 prot_Q06510 [cytoplasm] + monolysocardiolipin (2-18:1, 3-18:0, 4-16:1) [mitochondrial membrane] + phosphatidylcholine (1-18:0, 2-18:1) [mitochondrial membrane] -> 1-acylglycerophosphocholine (18:0) [mitochondrial membrane] + cardiolipin (1-18:1, 2-18:1, 3-18:0, 4-16:1) [mitochondrial membrane]
   Genes: TAZ1
   Evidence: PMID 22345606

441. MLCL (2-18:1, 3-16:1, 4-16:1):PC (1-18:0, 2-18:1) acyltransferase, mitochondrial membrane (reversible) (r_2682_REV), EC 2.3.1.23
   0.889452 prot_Q06510 [cytoplasm] + 1-acylglycerophosphocholine (18:0) [mitochondrial membrane] + cardiolipin (1-18:1, 2-18:1, 3-16:1, 4-16:1) [mitochondrial membrane] -> monolysocardiolipin (2-18:1, 3-16:1, 4-16:1) [mitochondrial membrane] + phosphatidylcholine (1-18:0, 2-18:1) [mitochondrial membrane]
   Genes: TAZ1
   Evidence: PMID 22345606

442. MLCL (2-18:1, 3-18:1, 4-16:1):PC (1-18:0, 2-18:1) acyltransferase, mitochondrial membrane (r_2698), EC 2.3.1.23
   0.889452 prot_Q06510 [cytoplasm] + monolysocardiolipin (2-18:1, 3-18:1, 4-16:1) [mitochondrial membrane] + phosphatidylcholine (1-18:0, 2-18:1) [mitochondrial membrane] -> 1-acylglycerophosphocholine (18:0) [mitochondrial membrane] + cardiolipin (1-18:1, 2-18:1, 3-18:1, 4-16:1) [mitochondrial membrane]
   Genes: TAZ1
   Evidence: PMID 22345606

443. MLCL (2-18:1, 3-18:0, 4-16:1):PC (1-18:0, 2-16:1) acyltransferase, mitochondrial membrane (reversible) (r_2686_REV), EC 2.3.1.23
   0.889452 prot_Q06510 [cytoplasm] + cardiolipin (1-16:1, 2-18:1, 3-18:0, 4-16:1) [mitochondrial membrane] + 1-acylglycerophosphocholine (18:0) [mitochondrial membrane] -> monolysocardiolipin (2-18:1, 3-18:0, 4-16:1) [mitochondrial membrane] + phosphatidylcholine (1-18:0, 2-16:1) [mitochondrial membrane]
   Genes: TAZ1
   Evidence: PMID 22345606

444. MLCL (2-18:1, 3-18:0, 4-16:1):PC (1-16:0, 2-16:1) acyltransferase, mitochondrial membrane (r_2684), EC 2.3.1.23
   0.889452 prot_Q06510 [cytoplasm] + monolysocardiolipin (2-18:1, 3-18:0, 4-16:1) [mitochondrial membrane] + phosphatidylcholine (1-16:0, 2-16:1) [mitochondrial membrane] -> cardiolipin (1-16:1, 2-18:1, 3-18:0, 4-16:1) [mitochondrial membrane] + 1-acylglycerophosphocholine (16:0) [mitochondrial membrane]
   Genes: TAZ1
   Evidence: PMID 22345606

445. CL (1-16:1, 2-18:1, 3-18:0, 4-16:1) phospholipase (3-position), mitochondrial membrane (r_2618), EC 3.5.1.-
   8.10821 prot_P53264 [cytoplasm] + H2O [mitochondrial membrane] + cardiolipin (1-16:1, 2-18:1, 3-18:0, 4-16:1) [mitochondrial membrane] -> H+ [mitochondrial membrane] + stearate [mitochondrial membrane] + monolysocardiolipin (1-16:1, 2-18:1, 4-16:1) [mitochondrial membrane]
   Genes: CLD1
   Evidence: PMID 22345606

446. MLCL (2-18:1, 3-18:0, 4-16:1):PC (1-16:0, 2-16:1) acyltransferase, mitochondrial membrane (reversible) (r_2684_REV), EC 2.3.1.23
   0.889452 prot_Q06510 [cytoplasm] + cardiolipin (1-16:1, 2-18:1, 3-18:0, 4-16:1) [mitochondrial membrane] + 1-acylglycerophosphocholine (16:0) [mitochondrial membrane] -> monolysocardiolipin (2-18:1, 3-18:0, 4-16:1) [mitochondrial membrane] + phosphatidylcholine (1-16:0, 2-16:1) [mitochondrial membrane]
   Genes: TAZ1
   Evidence: PMID 22345606

447. MLCL (2-18:1, 3-18:0, 4-16:1):PC (1-16:1, 2-16:1) acyltransferase, mitochondrial membrane (r_2685), EC 2.3.1.23
   0.889452 prot_Q06510 [cytoplasm] + monolysocardiolipin (2-18:1, 3-18:0, 4-16:1) [mitochondrial membrane] + phosphatidylcholine (1-16:1, 2-16:1) [mitochondrial membrane] -> cardiolipin (1-16:1, 2-18:1, 3-18:0, 4-16:1) [mitochondrial membrane] + 1-acylglycerophosphocholine (16:1) [mitochondrial membrane]
   Genes: TAZ1
   Evidence: PMID 22345606

448. MLCL (2-18:1, 3-18:0, 4-16:1):PC (1-16:1, 2-16:1) acyltransferase, mitochondrial membrane (reversible) (r_2685_REV), EC 2.3.1.23
   0.889452 prot_Q06510 [cytoplasm] + cardiolipin (1-16:1, 2-18:1, 3-18:0, 4-16:1) [mitochondrial membrane] + 1-acylglycerophosphocholine (16:1) [mitochondrial membrane] -> monolysocardiolipin (2-18:1, 3-18:0, 4-16:1) [mitochondrial membrane] + phosphatidylcholine (1-16:1, 2-16:1) [mitochondrial membrane]
   Genes: TAZ1
   Evidence: PMID 22345606

449. MLCL (2-18:1, 3-18:0, 4-16:1):PC (1-18:0, 2-16:1) acyltransferase, mitochondrial membrane (r_2686), EC 2.3.1.23
   0.889452 prot_Q06510 [cytoplasm] + monolysocardiolipin (2-18:1, 3-18:0, 4-16:1) [mitochondrial membrane] + phosphatidylcholine (1-18:0, 2-16:1) [mitochondrial membrane] -> cardiolipin (1-16:1, 2-18:1, 3-18:0, 4-16:1) [mitochondrial membrane] + 1-acylglycerophosphocholine (18:0) [mitochondrial membrane]
   Genes: TAZ1
   Evidence: PMID 22345606

450. MLCL (2-18:1, 3-18:0, 4-16:1):PC (1-18:1, 2-16:1) acyltransferase, mitochondrial membrane (reversible) (r_2687_REV), EC 2.3.1.23
   0.889452 prot_Q06510 [cytoplasm] + cardiolipin (1-16:1, 2-18:1, 3-18:0, 4-16:1) [mitochondrial membrane] + 1-acylglycerophosphocholine (18:1) [mitochondrial membrane] -> monolysocardiolipin (2-18:1, 3-18:0, 4-16:1) [mitochondrial membrane] + phosphatidylcholine (1-18:1, 2-16:1) [mitochondrial membrane]
   Genes: TAZ1
   Evidence: PMID 22345606

451. MLCL (2-18:1, 3-18:0, 4-16:1):PC (1-18:1, 2-16:1) acyltransferase, mitochondrial membrane (r_2687), EC 2.3.1.23
   0.889452 prot_Q06510 [cytoplasm] + monolysocardiolipin (2-18:1, 3-18:0, 4-16:1) [mitochondrial membrane] + phosphatidylcholine (1-18:1, 2-16:1) [mitochondrial membrane] -> cardiolipin (1-16:1, 2-18:1, 3-18:0, 4-16:1) [mitochondrial membrane] + 1-acylglycerophosphocholine (18:1) [mitochondrial membrane]
   Genes: TAZ1
   Evidence: PMID 22345606

452. MLCL (2-18:1, 3-16:1, 4-16:1):PC (1-18:1, 2-18:1) acyltransferase, mitochondrial membrane (reversible) (r_2683_REV), EC 2.3.1.23
   0.889452 prot_Q06510 [cytoplasm] + 1-acylglycerophosphocholine (18:1) [mitochondrial membrane] + cardiolipin (1-18:1, 2-18:1, 3-16:1, 4-16:1) [mitochondrial membrane] -> monolysocardiolipin (2-18:1, 3-16:1, 4-16:1) [mitochondrial membrane] + phosphatidylcholine (1-18:1, 2-18:1) [mitochondrial membrane]
   Genes: TAZ1
   Evidence: PMID 22345606

453. MLCL (2-18:1, 3-18:1, 4-16:1):PC (1-18:1, 2-18:1) acyltransferase, mitochondrial membrane (r_2699), EC 2.3.1.23
   0.889452 prot_Q06510 [cytoplasm] + monolysocardiolipin (2-18:1, 3-18:1, 4-16:1) [mitochondrial membrane] + phosphatidylcholine (1-18:1, 2-18:1) [mitochondrial membrane] -> 1-acylglycerophosphocholine (18:1) [mitochondrial membrane] + cardiolipin (1-18:1, 2-18:1, 3-18:1, 4-16:1) [mitochondrial membrane]
   Genes: TAZ1
   Evidence: PMID 22345606

454. MLCL (2-18:1, 3-18:0, 4-16:1):PC (1-18:1, 2-18:1) acyltransferase, mitochondrial membrane (reversible) (r_2691_REV), EC 2.3.1.23
   0.889452 prot_Q06510 [cytoplasm] + 1-acylglycerophosphocholine (18:1) [mitochondrial membrane] + cardiolipin (1-18:1, 2-18:1, 3-18:0, 4-16:1) [mitochondrial membrane] -> monolysocardiolipin (2-18:1, 3-18:0, 4-16:1) [mitochondrial membrane] + phosphatidylcholine (1-18:1, 2-18:1) [mitochondrial membrane]
   Genes: TAZ1
   Evidence: PMID 22345606

455. MLCL (2-18:1, 3-18:0, 4-16:1):PC (1-16:0, 2-18:1) acyltransferase, mitochondrial membrane (r_2688), EC 2.3.1.23
   0.889452 prot_Q06510 [cytoplasm] + monolysocardiolipin (2-18:1, 3-18:0, 4-16:1) [mitochondrial membrane] + phosphatidylcholine (1-16:0, 2-18:1) [mitochondrial membrane] -> 1-acylglycerophosphocholine (16:0) [mitochondrial membrane] + cardiolipin (1-18:1, 2-18:1, 3-18:0, 4-16:1) [mitochondrial membrane]
   Genes: TAZ1
   Evidence: PMID 22345606

456. MLCL (2-18:1, 3-18:0, 4-16:1):PC (1-16:0, 2-18:1) acyltransferase, mitochondrial membrane (reversible) (r_2688_REV), EC 2.3.1.23
   0.889452 prot_Q06510 [cytoplasm] + 1-acylglycerophosphocholine (16:0) [mitochondrial membrane] + cardiolipin (1-18:1, 2-18:1, 3-18:0, 4-16:1) [mitochondrial membrane] -> monolysocardiolipin (2-18:1, 3-18:0, 4-16:1) [mitochondrial membrane] + phosphatidylcholine (1-16:0, 2-18:1) [mitochondrial membrane]
   Genes: TAZ1
   Evidence: PMID 22345606

457. MLCL (2-18:1, 3-18:0, 4-16:1):PC (1-16:1, 2-18:1) acyltransferase, mitochondrial membrane (r_2689), EC 2.3.1.23
   0.889452 prot_Q06510 [cytoplasm] + monolysocardiolipin (2-18:1, 3-18:0, 4-16:1) [mitochondrial membrane] + phosphatidylcholine (1-16:1, 2-18:1) [mitochondrial membrane] -> 1-acylglycerophosphocholine (16:1) [mitochondrial membrane] + cardiolipin (1-18:1, 2-18:1, 3-18:0, 4-16:1) [mitochondrial membrane]
   Genes: TAZ1
   Evidence: PMID 22345606

458. MLCL (2-18:1, 3-18:0, 4-16:1):PC (1-16:1, 2-18:1) acyltransferase, mitochondrial membrane (reversible) (r_2689_REV), EC 2.3.1.23
   0.889452 prot_Q06510 [cytoplasm] + 1-acylglycerophosphocholine (16:1) [mitochondrial membrane] + cardiolipin (1-18:1, 2-18:1, 3-18:0, 4-16:1) [mitochondrial membrane] -> monolysocardiolipin (2-18:1, 3-18:0, 4-16:1) [mitochondrial membrane] + phosphatidylcholine (1-16:1, 2-18:1) [mitochondrial membrane]
   Genes: TAZ1
   Evidence: PMID 22345606

459. MLCL (2-18:1, 3-18:1, 4-16:1):PC (1-16:1, 2-18:1) acyltransferase, mitochondrial membrane (r_2697), EC 2.3.1.23
   0.889452 prot_Q06510 [cytoplasm] + monolysocardiolipin (2-18:1, 3-18:1, 4-16:1) [mitochondrial membrane] + phosphatidylcholine (1-16:1, 2-18:1) [mitochondrial membrane] -> 1-acylglycerophosphocholine (16:1) [mitochondrial membrane] + cardiolipin (1-18:1, 2-18:1, 3-18:1, 4-16:1) [mitochondrial membrane]
   Genes: TAZ1
   Evidence: PMID 22345606

460. MLCL (2-18:1, 3-18:1, 4-16:1):PC (1-16:1, 2-18:1) acyltransferase, mitochondrial membrane (reversible) (r_2697_REV), EC 2.3.1.23
   0.889452 prot_Q06510 [cytoplasm] + 1-acylglycerophosphocholine (16:1) [mitochondrial membrane] + cardiolipin (1-18:1, 2-18:1, 3-18:1, 4-16:1) [mitochondrial membrane] -> monolysocardiolipin (2-18:1, 3-18:1, 4-16:1) [mitochondrial membrane] + phosphatidylcholine (1-16:1, 2-18:1) [mitochondrial membrane]
   Genes: TAZ1
   Evidence: PMID 22345606

461. MLCL (2-18:1, 3-18:1, 4-16:1):PC (1-16:0, 2-18:1) acyltransferase, mitochondrial membrane (r_2696), EC 2.3.1.23
   0.889452 prot_Q06510 [cytoplasm] + monolysocardiolipin (2-18:1, 3-18:1, 4-16:1) [mitochondrial membrane] + phosphatidylcholine (1-16:0, 2-18:1) [mitochondrial membrane] -> 1-acylglycerophosphocholine (16:0) [mitochondrial membrane] + cardiolipin (1-18:1, 2-18:1, 3-18:1, 4-16:1) [mitochondrial membrane]
   Genes: TAZ1
   Evidence: PMID 22345606

462. MLCL (2-18:1, 3-18:1, 4-16:1):PC (1-16:0, 2-18:1) acyltransferase, mitochondrial membrane (reversible) (r_2696_REV), EC 2.3.1.23
   0.889452 prot_Q06510 [cytoplasm] + 1-acylglycerophosphocholine (16:0) [mitochondrial membrane] + cardiolipin (1-18:1, 2-18:1, 3-18:1, 4-16:1) [mitochondrial membrane] -> monolysocardiolipin (2-18:1, 3-18:1, 4-16:1) [mitochondrial membrane] + phosphatidylcholine (1-16:0, 2-18:1) [mitochondrial membrane]
   Genes: TAZ1
   Evidence: PMID 22345606

463. MLCL (2-18:1, 3-16:0, 4-18:1):PC (1-16:0, 2-18:1) acyltransferase, mitochondrial membrane (r_2704), EC 2.3.1.23
   0.889452 prot_Q06510 [cytoplasm] + monolysocardiolipin (2-18:1, 3-16:0, 4-18:1) [mitochondrial membrane] + phosphatidylcholine (1-16:0, 2-18:1) [mitochondrial membrane] -> 1-acylglycerophosphocholine (16:0) [mitochondrial membrane] + cardiolipin (1-18:1, 2-18:1, 3-16:0, 4-18:1) [mitochondrial membrane]
   Genes: TAZ1
   Evidence: PMID 22345606

464. MLCL (2-18:1, 3-16:0, 4-18:1):PC (1-16:0, 2-16:1) acyltransferase, mitochondrial membrane (reversible) (r_2700_REV), EC 2.3.1.23
   0.889452 prot_Q06510 [cytoplasm] + cardiolipin (1-16:1, 2-18:1, 3-16:0, 4-18:1) [mitochondrial membrane] + 1-acylglycerophosphocholine (16:0) [mitochondrial membrane] -> monolysocardiolipin (2-18:1, 3-16:0, 4-18:1) [mitochondrial membrane] + phosphatidylcholine (1-16:0, 2-16:1) [mitochondrial membrane]
   Genes: TAZ1
   Evidence: PMID 22345606

465. MLCL (2-18:1, 3-16:0, 4-18:1):PC (1-16:0, 2-16:1) acyltransferase, mitochondrial membrane (r_2700), EC 2.3.1.23
   0.889452 prot_Q06510 [cytoplasm] + monolysocardiolipin (2-18:1, 3-16:0, 4-18:1) [mitochondrial membrane] + phosphatidylcholine (1-16:0, 2-16:1) [mitochondrial membrane] -> cardiolipin (1-16:1, 2-18:1, 3-16:0, 4-18:1) [mitochondrial membrane] + 1-acylglycerophosphocholine (16:0) [mitochondrial membrane]
   Genes: TAZ1
   Evidence: PMID 22345606

466. CL (1-16:1, 2-18:1, 3-16:0, 4-18:1) phospholipase (3-position), mitochondrial membrane (r_2619), EC 3.5.1.-
   8.10821 prot_P53264 [cytoplasm] + H2O [mitochondrial membrane] + cardiolipin (1-16:1, 2-18:1, 3-16:0, 4-18:1) [mitochondrial membrane] -> H+ [mitochondrial membrane] + palmitate [mitochondrial membrane] + monolysocardiolipin (1-16:1, 2-18:1, 4-18:1) [mitochondrial membrane]
   Genes: CLD1
   Evidence: PMID 22345606

467. MLCL (1-16:1, 2-18:1, 4-18:1):PC (1-16:0, 2-16:1) acyltransferase, mitochondrial membrane (r_2804), EC 2.3.1.23
   0.889452 prot_Q06510 [cytoplasm] + monolysocardiolipin (1-16:1, 2-18:1, 4-18:1) [mitochondrial membrane] + phosphatidylcholine (1-16:0, 2-16:1) [mitochondrial membrane] -> cardiolipin (1-16:1, 2-18:1, 3-16:1, 4-18:1) [mitochondrial membrane] + 1-acylglycerophosphocholine (16:0) [mitochondrial membrane]
   Genes: TAZ1
   Evidence: PMID 22345606

468. MLCL (2-18:1, 3-16:1, 4-18:1):PC (1-16:0, 2-16:1) acyltransferase, mitochondrial membrane (reversible) (r_2708_REV), EC 2.3.1.23
   0.889452 prot_Q06510 [cytoplasm] + cardiolipin (1-16:1, 2-18:1, 3-16:1, 4-18:1) [mitochondrial membrane] + 1-acylglycerophosphocholine (16:0) [mitochondrial membrane] -> monolysocardiolipin (2-18:1, 3-16:1, 4-18:1) [mitochondrial membrane] + phosphatidylcholine (1-16:0, 2-16:1) [mitochondrial membrane]
   Genes: TAZ1
   Evidence: PMID 22345606

469. MLCL (2-18:1, 3-16:1, 4-18:1):PC (1-16:0, 2-16:1) acyltransferase, mitochondrial membrane (r_2708), EC 2.3.1.23
   0.889452 prot_Q06510 [cytoplasm] + monolysocardiolipin (2-18:1, 3-16:1, 4-18:1) [mitochondrial membrane] + phosphatidylcholine (1-16:0, 2-16:1) [mitochondrial membrane] -> cardiolipin (1-16:1, 2-18:1, 3-16:1, 4-18:1) [mitochondrial membrane] + 1-acylglycerophosphocholine (16:0) [mitochondrial membrane]
   Genes: TAZ1
   Evidence: PMID 22345606

470. MLCL (2-18:1, 3-16:1, 4-18:1):PC (1-16:1, 2-16:1) acyltransferase, mitochondrial membrane (reversible) (r_2709_REV), EC 2.3.1.23
   0.889452 prot_Q06510 [cytoplasm] + cardiolipin (1-16:1, 2-18:1, 3-16:1, 4-18:1) [mitochondrial membrane] + 1-acylglycerophosphocholine (16:1) [mitochondrial membrane] -> monolysocardiolipin (2-18:1, 3-16:1, 4-18:1) [mitochondrial membrane] + phosphatidylcholine (1-16:1, 2-16:1) [mitochondrial membrane]
   Genes: TAZ1
   Evidence: PMID 22345606

471. MLCL (2-18:1, 3-16:1, 4-18:1):PC (1-16:1, 2-16:1) acyltransferase, mitochondrial membrane (r_2709), EC 2.3.1.23
   0.889452 prot_Q06510 [cytoplasm] + monolysocardiolipin (2-18:1, 3-16:1, 4-18:1) [mitochondrial membrane] + phosphatidylcholine (1-16:1, 2-16:1) [mitochondrial membrane] -> cardiolipin (1-16:1, 2-18:1, 3-16:1, 4-18:1) [mitochondrial membrane] + 1-acylglycerophosphocholine (16:1) [mitochondrial membrane]
   Genes: TAZ1
   Evidence: PMID 22345606

472. MLCL (2-18:1, 3-16:1, 4-18:1):PC (1-18:0, 2-16:1) acyltransferase, mitochondrial membrane (reversible) (r_2710_REV), EC 2.3.1.23
   0.889452 prot_Q06510 [cytoplasm] + cardiolipin (1-16:1, 2-18:1, 3-16:1, 4-18:1) [mitochondrial membrane] + 1-acylglycerophosphocholine (18:0) [mitochondrial membrane] -> monolysocardiolipin (2-18:1, 3-16:1, 4-18:1) [mitochondrial membrane] + phosphatidylcholine (1-18:0, 2-16:1) [mitochondrial membrane]
   Genes: TAZ1
   Evidence: PMID 22345606

473. MLCL (2-18:1, 3-16:1, 4-18:1):PC (1-18:0, 2-16:1) acyltransferase, mitochondrial membrane (r_2710), EC 2.3.1.23
   0.889452 prot_Q06510 [cytoplasm] + monolysocardiolipin (2-18:1, 3-16:1, 4-18:1) [mitochondrial membrane] + phosphatidylcholine (1-18:0, 2-16:1) [mitochondrial membrane] -> cardiolipin (1-16:1, 2-18:1, 3-16:1, 4-18:1) [mitochondrial membrane] + 1-acylglycerophosphocholine (18:0) [mitochondrial membrane]
   Genes: TAZ1
   Evidence: PMID 22345606

474. MLCL (2-18:1, 3-16:1, 4-18:1):PC (1-18:1, 2-16:1) acyltransferase, mitochondrial membrane (reversible) (r_2711_REV), EC 2.3.1.23
   0.889452 prot_Q06510 [cytoplasm] + cardiolipin (1-16:1, 2-18:1, 3-16:1, 4-18:1) [mitochondrial membrane] + 1-acylglycerophosphocholine (18:1) [mitochondrial membrane] -> monolysocardiolipin (2-18:1, 3-16:1, 4-18:1) [mitochondrial membrane] + phosphatidylcholine (1-18:1, 2-16:1) [mitochondrial membrane]
   Genes: TAZ1
   Evidence: PMID 22345606

475. MLCL (2-18:1, 3-16:1, 4-18:1):PC (1-18:1, 2-16:1) acyltransferase, mitochondrial membrane (r_2711), EC 2.3.1.23
   0.889452 prot_Q06510 [cytoplasm] + monolysocardiolipin (2-18:1, 3-16:1, 4-18:1) [mitochondrial membrane] + phosphatidylcholine (1-18:1, 2-16:1) [mitochondrial membrane] -> cardiolipin (1-16:1, 2-18:1, 3-16:1, 4-18:1) [mitochondrial membrane] + 1-acylglycerophosphocholine (18:1) [mitochondrial membrane]
   Genes: TAZ1
   Evidence: PMID 22345606

476. MLCL (1-16:1, 2-18:1, 4-18:1):PC (1-16:0, 2-16:1) acyltransferase, mitochondrial membrane (reversible) (r_2804_REV), EC 2.3.1.23
   0.889452 prot_Q06510 [cytoplasm] + cardiolipin (1-16:1, 2-18:1, 3-16:1, 4-18:1) [mitochondrial membrane] + 1-acylglycerophosphocholine (16:0) [mitochondrial membrane] -> monolysocardiolipin (1-16:1, 2-18:1, 4-18:1) [mitochondrial membrane] + phosphatidylcholine (1-16:0, 2-16:1) [mitochondrial membrane]
   Genes: TAZ1
   Evidence: PMID 22345606

477. MLCL (1-16:1, 2-18:1, 4-18:1):PC (1-16:1, 2-16:1) acyltransferase, mitochondrial membrane (r_2805), EC 2.3.1.23
   0.889452 prot_Q06510 [cytoplasm] + monolysocardiolipin (1-16:1, 2-18:1, 4-18:1) [mitochondrial membrane] + phosphatidylcholine (1-16:1, 2-16:1) [mitochondrial membrane] -> cardiolipin (1-16:1, 2-18:1, 3-16:1, 4-18:1) [mitochondrial membrane] + 1-acylglycerophosphocholine (16:1) [mitochondrial membrane]
   Genes: TAZ1
   Evidence: PMID 22345606

478. MLCL (1-16:1, 2-18:1, 4-18:1):PC (1-16:1, 2-16:1) acyltransferase, mitochondrial membrane (reversible) (r_2805_REV), EC 2.3.1.23
   0.889452 prot_Q06510 [cytoplasm] + cardiolipin (1-16:1, 2-18:1, 3-16:1, 4-18:1) [mitochondrial membrane] + 1-acylglycerophosphocholine (16:1) [mitochondrial membrane] -> monolysocardiolipin (1-16:1, 2-18:1, 4-18:1) [mitochondrial membrane] + phosphatidylcholine (1-16:1, 2-16:1) [mitochondrial membrane]
   Genes: TAZ1
   Evidence: PMID 22345606

479. MLCL (1-16:1, 2-18:1, 4-18:1):PC (1-18:0, 2-16:1) acyltransferase, mitochondrial membrane (r_2806), EC 2.3.1.23
   0.889452 prot_Q06510 [cytoplasm] + monolysocardiolipin (1-16:1, 2-18:1, 4-18:1) [mitochondrial membrane] + phosphatidylcholine (1-18:0, 2-16:1) [mitochondrial membrane] -> cardiolipin (1-16:1, 2-18:1, 3-16:1, 4-18:1) [mitochondrial membrane] + 1-acylglycerophosphocholine (18:0) [mitochondrial membrane]
   Genes: TAZ1
   Evidence: PMID 22345606

480. MLCL (1-16:1, 2-18:1, 4-18:1):PC (1-18:0, 2-16:1) acyltransferase, mitochondrial membrane (reversible) (r_2806_REV), EC 2.3.1.23
   0.889452 prot_Q06510 [cytoplasm] + cardiolipin (1-16:1, 2-18:1, 3-16:1, 4-18:1) [mitochondrial membrane] + 1-acylglycerophosphocholine (18:0) [mitochondrial membrane] -> monolysocardiolipin (1-16:1, 2-18:1, 4-18:1) [mitochondrial membrane] + phosphatidylcholine (1-18:0, 2-16:1) [mitochondrial membrane]
   Genes: TAZ1
   Evidence: PMID 22345606

481. MLCL (1-16:1, 2-18:1, 4-18:1):PC (1-18:1, 2-16:1) acyltransferase, mitochondrial membrane (r_2807), EC 2.3.1.23
   0.889452 prot_Q06510 [cytoplasm] + monolysocardiolipin (1-16:1, 2-18:1, 4-18:1) [mitochondrial membrane] + phosphatidylcholine (1-18:1, 2-16:1) [mitochondrial membrane] -> cardiolipin (1-16:1, 2-18:1, 3-16:1, 4-18:1) [mitochondrial membrane] + 1-acylglycerophosphocholine (18:1) [mitochondrial membrane]
   Genes: TAZ1
   Evidence: PMID 22345606

482. MLCL (1-16:1, 2-18:1, 4-18:1):PC (1-18:1, 2-16:1) acyltransferase, mitochondrial membrane (reversible) (r_2807_REV), EC 2.3.1.23
   0.889452 prot_Q06510 [cytoplasm] + cardiolipin (1-16:1, 2-18:1, 3-16:1, 4-18:1) [mitochondrial membrane] + 1-acylglycerophosphocholine (18:1) [mitochondrial membrane] -> monolysocardiolipin (1-16:1, 2-18:1, 4-18:1) [mitochondrial membrane] + phosphatidylcholine (1-18:1, 2-16:1) [mitochondrial membrane]
   Genes: TAZ1
   Evidence: PMID 22345606

483. MLCL (1-16:1, 2-18:1, 4-18:1):PC (1-16:0, 2-18:1) acyltransferase, mitochondrial membrane (r_2808), EC 2.3.1.23
   0.889452 prot_Q06510 [cytoplasm] + monolysocardiolipin (1-16:1, 2-18:1, 4-18:1) [mitochondrial membrane] + phosphatidylcholine (1-16:0, 2-18:1) [mitochondrial membrane] -> 1-acylglycerophosphocholine (16:0) [mitochondrial membrane] + cardiolipin (1-16:1, 2-18:1, 3-18:1, 4-18:1) [mitochondrial membrane]
   Genes: TAZ1
   Evidence: PMID 22345606

484. MLCL (2-18:1, 3-16:0, 4-18:1):PC (1-16:0, 2-18:1) acyltransferase, mitochondrial membrane (reversible) (r_2704_REV), EC 2.3.1.23
   0.889452 prot_Q06510 [cytoplasm] + 1-acylglycerophosphocholine (16:0) [mitochondrial membrane] + cardiolipin (1-18:1, 2-18:1, 3-16:0, 4-18:1) [mitochondrial membrane] -> monolysocardiolipin (2-18:1, 3-16:0, 4-18:1) [mitochondrial membrane] + phosphatidylcholine (1-16:0, 2-18:1) [mitochondrial membrane]
   Genes: TAZ1
   Evidence: PMID 22345606

485. MLCL (2-18:1, 3-16:0, 4-18:1):PC (1-16:1, 2-16:1) acyltransferase, mitochondrial membrane (r_2701), EC 2.3.1.23
   0.889452 prot_Q06510 [cytoplasm] + monolysocardiolipin (2-18:1, 3-16:0, 4-18:1) [mitochondrial membrane] + phosphatidylcholine (1-16:1, 2-16:1) [mitochondrial membrane] -> cardiolipin (1-16:1, 2-18:1, 3-16:0, 4-18:1) [mitochondrial membrane] + 1-acylglycerophosphocholine (16:1) [mitochondrial membrane]
   Genes: TAZ1
   Evidence: PMID 22345606

486. MLCL (2-18:1, 3-16:0, 4-18:1):PC (1-16:1, 2-16:1) acyltransferase, mitochondrial membrane (reversible) (r_2701_REV), EC 2.3.1.23
   0.889452 prot_Q06510 [cytoplasm] + cardiolipin (1-16:1, 2-18:1, 3-16:0, 4-18:1) [mitochondrial membrane] + 1-acylglycerophosphocholine (16:1) [mitochondrial membrane] -> monolysocardiolipin (2-18:1, 3-16:0, 4-18:1) [mitochondrial membrane] + phosphatidylcholine (1-16:1, 2-16:1) [mitochondrial membrane]
   Genes: TAZ1
   Evidence: PMID 22345606

487. MLCL (2-18:1, 3-16:0, 4-18:1):PC (1-18:0, 2-16:1) acyltransferase, mitochondrial membrane (r_2702), EC 2.3.1.23
   0.889452 prot_Q06510 [cytoplasm] + monolysocardiolipin (2-18:1, 3-16:0, 4-18:1) [mitochondrial membrane] + phosphatidylcholine (1-18:0, 2-16:1) [mitochondrial membrane] -> cardiolipin (1-16:1, 2-18:1, 3-16:0, 4-18:1) [mitochondrial membrane] + 1-acylglycerophosphocholine (18:0) [mitochondrial membrane]
   Genes: TAZ1
   Evidence: PMID 22345606

488. MLCL (2-18:1, 3-16:0, 4-18:1):PC (1-18:0, 2-16:1) acyltransferase, mitochondrial membrane (reversible) (r_2702_REV), EC 2.3.1.23
   0.889452 prot_Q06510 [cytoplasm] + cardiolipin (1-16:1, 2-18:1, 3-16:0, 4-18:1) [mitochondrial membrane] + 1-acylglycerophosphocholine (18:0) [mitochondrial membrane] -> monolysocardiolipin (2-18:1, 3-16:0, 4-18:1) [mitochondrial membrane] + phosphatidylcholine (1-18:0, 2-16:1) [mitochondrial membrane]
   Genes: TAZ1
   Evidence: PMID 22345606

489. MLCL (2-18:1, 3-16:0, 4-18:1):PC (1-18:1, 2-16:1) acyltransferase, mitochondrial membrane (r_2703), EC 2.3.1.23
   0.889452 prot_Q06510 [cytoplasm] + monolysocardiolipin (2-18:1, 3-16:0, 4-18:1) [mitochondrial membrane] + phosphatidylcholine (1-18:1, 2-16:1) [mitochondrial membrane] -> cardiolipin (1-16:1, 2-18:1, 3-16:0, 4-18:1) [mitochondrial membrane] + 1-acylglycerophosphocholine (18:1) [mitochondrial membrane]
   Genes: TAZ1
   Evidence: PMID 22345606

490. MLCL (2-18:1, 3-16:0, 4-18:1):PC (1-18:1, 2-16:1) acyltransferase, mitochondrial membrane (reversible) (r_2703_REV), EC 2.3.1.23
   0.889452 prot_Q06510 [cytoplasm] + cardiolipin (1-16:1, 2-18:1, 3-16:0, 4-18:1) [mitochondrial membrane] + 1-acylglycerophosphocholine (18:1) [mitochondrial membrane] -> monolysocardiolipin (2-18:1, 3-16:0, 4-18:1) [mitochondrial membrane] + phosphatidylcholine (1-18:1, 2-16:1) [mitochondrial membrane]
   Genes: TAZ1
   Evidence: PMID 22345606